De Novo Triacylglycerol Biosynthesis TG(18:2(9Z,12Z)/15:0/22:6(4Z,7Z,10Z,13Z,16Z,19Z)) (SMP0156649)

Organism: Bos taurus
Category: Metabolite Pathway / Metabolic
Propagated by homology from SMP0024148

Summary
A triglyceride (TG, triacylglycerol, TAG, or triacylglyceride) is an ester derived from glycerol and three fatty acids. Triglycerides are the main constituents of body fat in humans and other animals, as well as vegetable fat. They are also present in the blood to enable the bidirectional transference of adipose fat and blood glucose from the liver, and are a major component of human skin oils. (Wikipedia) De novo biosynthesis of triglycerides is also known as the phosphatidic acid pathway, and it is mainly associated with the liver and adipose tissue. All membrane-localized enzymes are coloured dark green in the image. First, dihydroxyacetone phosphate (or glycerone phosphate) from glycolysis is used by the cytosolic enzyme glycerol-3-phosphate dehydrogenase [NAD(+)] to synthesize sn-glycerol 3-phosphate. Second, the mitochondrial outer membrane enzyme glycerol-3-phosphate acyltransferase esterifies an acyl-group to the sn-1 position of sn-glycerol 3-phosphate to form 1-acyl-sn-glycerol 3-phosphate (lysophosphatidic acid or LPA). The next three steps are localized to the endoplasmic reticulum membrane. The enzyme 1-acyl-sn-glycerol-3-phosphate acyltransferase converts LPA into phosphatidic acid (1,2-diacyl-sn-glycerol 3-phosphate) by esterifying an acyl-group to the sn-2 position of the glycerol backbone. Next, magnesium-dependent phosphatidate phosphatase catalyzes the conversion of phosphatidic acid into diacylglycerol. Last, the enzyme diacylglycerol O-acyltransferase synthesizes triacylglycerol from diacylglycerol and a fatty acyl-CoA.

Reactions among these elements
1. Dihydroxyacetone phosphate + NADH => Glycerol 3-phosphate + NAD; catalyst: Glycerol-3-phosphate dehydrogenase [NAD(+)], cytoplasmic (GPD1)
2. Linoleoyl-CoA + Glycerol 3-phosphate => Coenzyme A + LysoPA(18:2(9Z,12Z)/0:0); catalyst: Glycerol-3-phosphate acyltransferase (GNPAT), glycerol-3-phosphate acyltransferase
3. LysoPA(18:2(9Z,12Z)/0:0) + Pentadecanoyl-CoA => Coenzyme A + PA(18:2(9Z,12Z)/15:0); catalyst: 1-Acyl-sn-glycerol-3-phosphate acyltransferase
4. PA(18:2(9Z,12Z)/15:0) + Water => DG(18:2(9Z,12Z)/15:0/0:0) + Phosphate; catalyst: Phosphatidate phosphatase
5. DG(18:2(9Z,12Z)/15:0/0:0) + Docosahexaenoyl-CoA => TG(18:2(9Z,12Z)/15:0/22:6(4Z,7Z,10Z,13Z,16Z,19Z)) + Coenzyme A; catalyst: Diacylglycerol O-acyltransferase

Proteins
Glycerol-3-phosphate dehydrogenase [NAD(+)], cytoplasmic (GPD1, Q5EA88)

Metabolites
Coenzyme A; DG(18:2(9Z,12Z)/15:0/0:0); Dihydroxyacetone phosphate; Docosahexaenoyl-CoA; Glycerol 3-phosphate; Hydrogen Ion; Linoleoyl-CoA; LysoPA(18:2(9Z,12Z)/0:0); NAD; NADH; PA(18:2(9Z,12Z)/15:0); Pentadecanoyl-CoA; Phosphate; TG(18:2(9Z,12Z)/15:0/22:6(4Z,7Z,10Z,13Z,16Z,19Z)); Water

References
PMID 16305752, PMID 16276094, PMID 11860120, PMID 19393038, PMID 11827942, PMID 12077321